iAF1260_with_groups (cnapy-org/metabolic-pathway-maps): Murein Biosynthesis
Organism: Escherichia coli str. K-12 substr. MG1655
15 reactions and 9 genes.

- 2 Undecaprenyl-diphospho-N-acetylmuramoyl-(N-acetylglucosamine)-L-ala-D-glu-meso-2,6-diaminopimeloyl-D-ala-D-ala [cytosol] → 2 H+ [cytosol] + 2 Undecaprenyl diphosphate [cytosol] + Two linked disacharide pentapeptide murein units (uncrosslinked, middle of chain) [periplasm]. Murein polymerizing transglycosylase, encoded by pbpC [b2519] or mrcB [b0149] or mrcA [b3396].
- Undecaprenyl-diphospho-N-acetylmuramoyl-(N-acetylglucosamine)-L-ala-D-glu-meso-2,6-diaminopimeloyl-D-ala-D-ala [cytosol] + Two linked disacharide pentapeptide murein units (uncrosslinked, middle of chain) [periplasm] → H+ [cytosol] + Undecaprenyl diphosphate [cytosol] + Three linked disacharide pentapeptide murein units (uncrosslinked, middle of chain) [periplasm]. Murein polymerizing transglycosylase 2 (three linked units), encoded by mrcA [b3396] or mrcB [b0149] or pbpC [b2519].
- Three linked disacharide pentapeptide murein units (uncrosslinked, middle of chain) → Three disacharide linked murein units (pentapeptide crosslinked tetrapeptide (A2pm->D-ala) tetrapeptide corsslinked tetrapeptide (A2pm->D-ala)) (middle of chain) + 2 D-Alanine in the periplasm. Murein crosslinking transpeptidase 1A:(A2pm->D-ala) (periplasm), encoded by mrcA [b3396] or mrcB [b0149] or ftsI [b0084] or mrdA [b0635].
- H2O + Three disacharide linked murein units (pentapeptide crosslinked tetrapeptide (A2pm->D-ala) tetrapeptide corsslinked tetrapeptide (A2pm->D-ala)) (middle of chain) → Three disacharide linked murein units (tetrapeptide crosslinked tetrapeptide (A2pm->D-ala) & tetrapeptide corsslinked tetrapeptide (A2pm->D-ala)) (middle of chain) + D-Alanine in the periplasm. Murein D,D-carboxypeptidase (murein5px4px4p) (periplasm) (EC 3.4.16.4), encoded by dacC [b0839] or dacD [b2010] or dacA [b0632] or dacB [b3182].
- H2O + Two linked disacharide pentapeptide murein units (uncrosslinked, middle of chain) → Two linked disacharide pentapeptide and tripeptide murein units (uncrosslinked, middle of chain) + D-Alanyl-D-alanine in the periplasm. Murein L,D-carboxypeptidase (murein5p5p) (periplasm) (EC 3.4.17.13), no gene assigned.
- H2O + Two linked disacharide pentapeptide and tripeptide murein units (uncrosslinked, middle of chain) → Two linked disacharide tetrapeptide and tripeptide murein units (uncrosslinked, middle of chain) + D-Alanine in the periplasm. Murein D,D-carboxypeptidase (murein5p3p) (periplasm) (EC 3.4.16.4), encoded by dacC [b0839] or dacD [b2010] or dacA [b0632] or dacB [b3182].
- H2O + Two linked disacharide tetrapeptide and tripeptide murein units (uncrosslinked, middle of chain) → Two linked disacharide tripeptide murein units (uncrosslinked, middle of chain) + D-Alanine in the periplasm. Murein L,D-carboxypeptidase (murein4p3p) (periplasm) (EC 3.4.17.13), no gene assigned.
- Two linked disacharide pentapeptide murein units (uncrosslinked, middle of chain) → Two disacharide linked murein units, pentapeptide corsslinked tripeptide (A2pm->A2pm) (middle of chain) + D-Alanyl-D-alanine in the periplasm. Murein crosslinking transpeptidase 1B:(A2pm->A2pm) (periplasm), encoded by mrcB [b0149] or mrcA [b3396].
- H2O + Two disacharide linked murein units, pentapeptide corsslinked tripeptide (A2pm->A2pm) (middle of chain) → Two disacharide linked murein units, tripeptide crosslinked tripeptide (A2pm->A2pm) (middle of chain) + D-Alanyl-D-alanine in the periplasm. Murein L,D-carboxypeptidase (murein5px3p) (periplasm) (EC 3.4.17.13), no gene assigned.
- H2O + Two linked disacharide pentapeptide murein units (uncrosslinked, middle of chain) → Two linked disacharide pentapeptide and tetrapeptide murein units (uncrosslinked, middle of chain) + D-Alanine in the periplasm. Murein D,D-carboxypeptidase (murein5p5p) (periplasm) (EC 3.4.16.4), encoded by dacC [b0839] or dacD [b2010] or dacA [b0632] or dacB [b3182].
- H2O + Two linked disacharide pentapeptide and tetrapeptide murein units (uncrosslinked, middle of chain) → Two linked disacharide tetrapeptide murein units (uncrosslinked, middle of chain) + D-Alanine in the periplasm. Murein D,D-carboxypeptidase (murein5p4p) (periplasm) (EC 3.4.16.4), encoded by dacC [b0839] or dacD [b2010] or dacA [b0632] or dacB [b3182].
- H2O + Two linked disacharide tetrapeptide murein units (uncrosslinked, middle of chain) → D-Alanine + Two linked disacharide tetrapeptide and tripeptide murein units (uncrosslinked, middle of chain) in the periplasm. Murein L,D-carboxypeptidase (murein4p4p) (periplasm) (EC 3.4.17.13), no gene assigned.
- Two linked disacharide pentapeptide murein units (uncrosslinked, middle of chain) → Two disacharide linked murein units, pentapeptide crosslinked tetrapeptide (A2pm->D-ala) (middle of chain) + D-Alanine in the periplasm. Murein crosslinking transpeptidase 1A:(A2pm->D-ala) (periplasm), encoded by mrcB [b0149] or mrcA [b3396] or ftsI [b0084] or mrdA [b0635].
- H2O + Two disacharide linked murein units, pentapeptide crosslinked tetrapeptide (A2pm->D-ala) (middle of chain) → Two disacharide linked murein units, tetrapeptide corsslinked tetrapeptide (A2pm->D-ala) (middle of chain) + D-Alanine in the periplasm. Murein D,D-carboxypeptidase (murein5px4p) (periplasm) (EC 3.4.16.4), encoded by dacC [b0839] or dacD [b2010] or dacA [b0632] or dacB [b3182].
- H2O + Two disacharide linked murein units, pentapeptide crosslinked tetrapeptide (A2pm->D-ala) (middle of chain) → Two disacharide linked murein units, tripeptide crosslinked tetrapeptide (A2pm->D-ala) (middle of chain) + D-Alanyl-D-alanine in the periplasm. Murein L,D-carboxypeptidase (murein5px4p) (periplasm) (EC 3.4.17.13), no gene assigned.

Genes: pbpC, mrcB, mrcA, dacC, dacD, dacA, dacB, ftsI, mrdA